Arginine and proline metabolism in an organism or community that the file does not name
Subsystem of MegaModel for ASV00257;seqs=100570;samples=517 from 1 members (ModelSEED/MicrobiomeNotebooks), a genome-scale metabolic model of an organism or community that the file does not name. It holds 9 reactions and 9 genes.
The model file names no subsystems; reactions are grouped by the subsystem or pathway that their identifiers have in BiGG, VMH, KEGG or MetaCyc, so a group may be only a fragment of its pathway.

1. Argininosuccinate Lyase (ARGSL), EC 4.3.2.1
   N(omega)-(L-Arginino)succinate <=> L-arginine + Fumarate  (cytosol)
   Genes: 445970.5.2224_25.peg
   Rhea 24023; KEGG R01086; MetaNetX MNXR95948

2. Arginine deiminase (ARGDA), EC 3.5.3.6
   L-arginine + Water => L-citrulline + Ammonium  (cytosol)
   Genes: g.1522.peg.2215
   MetaNetX MNXR81722

3. arginine decarboxylase (ARGDC), EC 4.1.1.19
   L-arginine + proton => agmatinium(2+) + Carbon dioxide  (cytosol)
   Genes: g.1522.peg.942
   MetaNetX MNXR778

4. agmatinase (AGMT), EC 3.5.3.11
   agmatinium(2+) + Water => Putrescine + Urea  (cytosol)
   Genes: g.1522.peg.1085
   MetaNetX MNXR558

5. Carbamoyl-Phosphate Synthase (Glutamine-Hydrolysing) (CBPS), EC 6.3.5.5
   2 ATP + L-glutamine + Water + Bicarbonate => 2 ADP + Carbamoyl phosphate + L-glutamate + 2 proton + hydrogenphosphate  (cytosol)
   Genes: 445970.5.1974_4.peg or 445970.5.1975_1.peg
   Rhea 18636; KEGG R00575; MetaNetX MNXR96485

6. L-Erythro-4-Hydroxyglutamate:2-Oxoglutarate Aminotransferase (EHGLAT), EC 2.6.1.1
   erythro-4-hydroxy-L-glutamate(1-) + 2-Oxoglutarate => 4-hydroxy-2-oxoglutarate(2-) + L-glutamate  (cytosol)
   Genes: g.1522.peg.512 or g.1522.peg.1521
   MetaNetX MNXR33771

7. L-Glutamate 5-Semialdehyde Dehydratase (Spontaneous) (G5SADs)
   L-Glutamate 5-semialdehyde => 1-Pyrroline-5-carboxylate + Water + proton  (cytosol)
   Rhea 28237; KEGG R03314; MetaNetX MNXR99897

8. L-ProlineNADP+ 5-oxidoreductase (P5CRyr), EC 1.5.1.2
   Nicotinamide adenine dinucleotide phosphate + L-proline <=> 1-Pyrroline-5-carboxylate + 2 proton + Nicotinamide adenine dinucleotide phosphate - reduced  (cytosol)
   Genes: g.1522.peg.671
   MetaNetX MNXR7299

9. L-ProlineNAD+ 5-Oxidoreductase (PRO1x), EC 1.5.1.2, 1.5.99.8
   Nicotinamide adenine dinucleotide + L-proline => 1-Pyrroline-5-carboxylate + 2 proton + Nicotinamide adenine dinucleotide - reduced  (cytosol)
   Genes: g.1522.peg.671
   Rhea 14108; KEGG R01248; MetaNetX MNXR102303